One subsystem of Automatically generated from KEGG database (eljungqvist/eciGEL), a genome-scale metabolic model of an organism or community that the file does not name: 3 reactions and 2 genes.

- ATP + Pyruvate + HCO3- -> ADP + Orthophosphate + Oxaloacetate + H+ in the cytosol. Pyruvate:carbon-dioxide ligase (ADP-forming) (EC 6.4.1.1), encoded by IB49_15675. Included by getKEGGModelForOrganism (using HMMs)
- (S)-Malate -> H2O + Fumarate in the cytosol. (S)-malate hydro-lyase (fumarate-forming) (EC 4.2.1.2), encoded by IB49_12670. Included by getKEGGModelForOrganism (using HMMs)
- H2O + Fumarate -> (S)-Malate in the cytosol. (S)-malate hydro-lyase (fumarate-forming) (reversible) (EC 4.2.1.2), encoded by IB49_12670. Included by getKEGGModelForOrganism (using HMMs)

Subsystem: Citrate cycle (TCA cycle), Pyruvate metabolism, Carbon fixation pathways in prokaryotes